Inositol phosphate metabolism in Mus musculus
Subsystem of iMM_madrid (HelikarLab/COMO), a genome-scale metabolic model of Mus musculus. It holds 65 reactions and 90 genes.

reaction | equation | compartment | EC | gene rule | PMID
Myo Inositol 1 phosphate synthase | D-Glucose 6-Phosphate → 1D-Myo-Inositol 1-Phosphate | cytosol | 5.5.1.4 | Isyna1 | -
Myo-inositol 1-phosphatase | Water + 1D-Myo-Inositol 1-Phosphate → Orthophosphate + Myo-Inositol | cytosol | 3.1.3.25 | Impa1 or Impa2 or Mtmr1 or Mtmr2 | -
Myo-Inositol:oxygen oxidoreductase | Oxygen + Myo-Inositol → Water + Proton + D-Glucuronate | cytosol | 1.13.99.1 | Miox | -
5-diphosphoinositol-1,2,3,4,6-pentakisphosphate diphosphohydrolase, nuclear | Water + 5-Diphosphoinositol Pentakisphosphate → Proton + Myo-Inositol Hexakisphosphate + Orthophosphate | nucleus | 3.6.1.52 | Ip6k2 or Ip6k1 or Ip6k3 | -
1D-myo-inositol-3-phosphate lyase (isomerizing) | D-Glucose 6-Phosphate → 1D-Myo-Inositol 3-Phosphate | cytosol | 5.5.1.4 | Isyna1 | -
1D-myo-Inositol 3-phosphate phosphohydrolase | Water + 1D-Myo-Inositol 3-Phosphate → Orthophosphate + Myo-Inositol | cytosol | 3.1.3.25 | Impa1 or Impa2 | -
HMR 8395 | Phosphatidylethanolamine + Phosphoethanolaminyl-Trimannosyl-Glucosaminyl-Acylphosphatidylinositol (H6) → (Phosphoethanolaminyl-Mannosyl),(Phosphoethanolaminyl)-Dimannosyl-Glucosaminyl-Acylphosphatidylinositol (H7) + 1,2-Diacylglycerol-Ld-Pe-Pool | endoplasmic reticulum | - | Pigf or Pigg | -
HMR 8399 | Phosphatidylethanolamine + (Phosphoethanolaminyl-Mannosyl),(Phosphoethanolaminyl)-Dimannosyl-Glucosaminyl-Acylphosphatidylinositol (H7) → Gpi Heparan Sulfate + 1,2-Diacylglycerol-Ld-Pe-Pool | endoplasmic reticulum | - | Pign | -
HMR 8397 | Phosphatidylethanolamine + Phosphoethanolaminyl-Trimannosyl-Glucosaminyl-Acylphosphatidylinositol (H6) → (Phosphoethanolaminyl-Dimannosyl),(Phosphoethanolaminyl)-Mannosyl-Glucosaminyl-Acylphosphatidylinositol (H7) + 1,2-Diacylglycerol-Ld-Pe-Pool | endoplasmic reticulum | - | Pign | -
D-myo-Inositol 1,3,4,5-tetrakisphosphate 5-phosphohydrolase | Water + 1D-Myo-Inositol 1,3,4,5-Tetrakisphosphate → Orthophosphate + 1D-Myo-Inositol 1,3,4-Trisphosphate | cytosol | - | Inpp5d or Synj1 or Inppl1 or Inpp5j or Inpp5b or Inpp5e or Inpp5a | -
Inositol-1,3,4-trisphosphate 4-phosphatase | Water + 1D-Myo-Inositol 1,3,4-Trisphosphate → Orthophosphate + 1D-Myo-Inositol 1,3-Bisphosphate | cytosol | 3.1.3.66 | - | -
Inositol-1,3-bisphosphate 3-phosphatase | Water + 1D-Myo-Inositol 1,3-Bisphosphate → Orthophosphate + 1D-Myo-Inositol 1-Phosphate | cytosol | 3.1.3.64 | - | -
D-myo-Inositol 1,3,4-trisphosphate 1-phosphohydrolase | Water + 1D-Myo-Inositol 1,3,4-Trisphosphate → Orthophosphate + 1D-Myo-Inositol 3,4-Bisphosphate | cytosol | 3.1.3.57 | Inpp1 | -
D-myo-Inositol-3,4-bisphosphate 4-phosphohydrolase | Water + 1D-Myo-Inositol 3,4-Bisphosphate → Orthophosphate + 1D-Myo-Inositol 3-Phosphate | cytosol | 3.1.3.66 | Inpp4a or Inpp4b | -
Inositol-tetrakisphosphate 1-kinase | Adenosine Triphosphate + 1D-Myo-Inositol 1,3,4-Trisphosphate → Adenosine Diphosphate + Proton + 1D-Myo-Inositol 1,3,4,5-Tetrakisphosphate | cytosol | - | Itpk1 | -
D-myo-Inositol 1,3,4,5-tetrakisphosphate 3-phosphohydrolase | Water + 1D-Myo-Inositol 1,3,4,5-Tetrakisphosphate → Orthophosphate + 1D-Myo-Inositol 1,4,5-Trisphosphate | cytosol | - | Minpp1 | -
Inositol-1,4,5-trisphosphate 3-kinase | Adenosine Triphosphate + 1D-Myo-Inositol 1,4,5-Trisphosphate → Adenosine Diphosphate + Proton + 1D-Myo-Inositol 1,3,4,5-Tetrakisphosphate | cytosol | - | Itpka or Itpkc or Itpkb | -
D-myo-Inositol-1,4,5-trisphosphate 5-phosphohydrolase | Water + 1D-Myo-Inositol 1,4,5-Trisphosphate → Orthophosphate + (1R,2R,3R,4R,5R,6S)-2,3,5,6-Tetrahydroxy-4-(Phosphonatooxy)Cyclohexyl Phosphate | cytosol | - | Inpp5d or Synj1 or Inppl1 or Inpp5j or Inpp5b or Inpp5e or Inpp5a | -
Inositol-1,4-bisphosphate 4-phosphatase | Water + (1R,2R,3R,4R,5R,6S)-2,3,5,6-Tetrahydroxy-4-(Phosphonatooxy)Cyclohexyl Phosphate → Orthophosphate + 1D-Myo-Inositol 1-Phosphate | cytosol | - | - | -
D-myo-Inositol-1,4-bisphosphate 1-phosphohydrolase | Water + (1R,2R,3R,4R,5R,6S)-2,3,5,6-Tetrahydroxy-4-(Phosphonatooxy)Cyclohexyl Phosphate → Orthophosphate + 1D-Myo-Inositol 4-Phosphate | cytosol | 3.1.3.57 | Inpp1 | -
1D-myo-Inositol 4-phosphate phosphohydrolase | Water + 1D-Myo-Inositol 4-Phosphate → Orthophosphate + Myo-Inositol | cytosol | 3.1.3.25 | Impa1 or Impa2 | -
Phosphatidylinositol-3,4,5-trisphosphate 3-phosphatase | Water + 1-Phosphatidyl-1D-Myo-Inositol 3,4,5-Trisphosphate → Orthophosphate + Phosphatidylinositol 4,5-Bisphosphate | cytosol | - | Pten | -
Phosphatidylinositol 4,5-bisphosphate 3-kinase | Adenosine Triphosphate + Phosphatidylinositol 4,5-Bisphosphate → Adenosine Diphosphate + Proton + 1-Phosphatidyl-1D-Myo-Inositol 3,4,5-Trisphosphate | cytosol | - | (Pik3cb and Pik3r1) or (Pik3cd and Pik3r3) or (Pik3r2 and Pik3ca) or (Pik3cd and Pik3r1) or (Pik3r2 and Pik3cb) or (Pik3r1 and Pik3ca) or (Hcst and Pik3cg) or (Pik3r5 and Pik3cg) or (Pik3r1 and Pik3cd) or (Pik3ca and Pik3r1) or (Pik3ca and Pik3r3) or (Pik3cb and Pik3r3) or (Pik3cd and Pik3r2) or (Pik3r1 and Pik3cb) | -
Phosphatidylinositol-3,4,5-trisphosphate 5-phosphatase | Water + 1-Phosphatidyl-1D-Myo-Inositol 3,4,5-Trisphosphate → Orthophosphate + 1-Phosphatidyl-1D-Myo-Inositol 3,4-Bisphosphate | cytosol | - | Inpp5b or Inpp5j or Inpp5d or Inppl1 or Synj2 or Inpp5e or Synj1 or Inpp5a | -
Phosphatidylinositol 3,4-bisphosphate 5-kinase | Adenosine Triphosphate + 1-Phosphatidyl-1D-Myo-Inositol 3,4-Bisphosphate → Adenosine Diphosphate + Proton + 1-Phosphatidyl-1D-Myo-Inositol 3,4,5-Trisphosphate | cytosol | - | Pip5k1a or Pip5k1c or Pip5k1b | -
Phosphatidylinositol-3, 4, 5-Trisphosphate 3-Phosphatase | Water + 1-Phosphatidyl-1D-Myo-Inositol 3,4,5-Trisphosphate → Orthophosphate + 1-Phosphatidyl-1D-Myo-Inositol 3,5-Bisphosphate | cytosol | - | Tpte or Pten | -
HMR 6545 | Water + 1-Phosphatidyl-1D-Myo-Inositol 3,5-Bisphosphate → Orthophosphate + 1-Phosphatidyl-1D-Myo-Inositol 3-Phosphate | cytosol | - | Mtmr7 or Phpt1 or Mtmr1 or Mtmr2 or Mtmr6 or Tns2 or Nt5dc3 or Fig4 or Plppr5 or Nt5c or Sgpp1 or Ctdspl2 or Ptprq or Dusp11 or Ptpdc1 or Plpp7 or Sgpp2 or Mtmr14 or Inppl1 or Pmpca or Inpp5f or Nt5m or Plpp6 or Sacm1l or Mdp1 | -
Phosphatidylinositol 3-phosphate 4-kinase | Adenosine Triphosphate + 1-Phosphatidyl-1D-Myo-Inositol 3-Phosphate → Adenosine Diphosphate + Proton + 1-Phosphatidyl-1D-Myo-Inositol 3,4-Bisphosphate | cytosol | - | Pi4k2a or Pi4ka or Pip5k1a or Pip5k1c or Pip5k1b or Pi4kb | -
1-Phosphatidyl-1D-Myo-Inositol-3, 4-Bisphosphate 4-Phosphohydrolase | Water + 1-Phosphatidyl-1D-Myo-Inositol 3,4-Bisphosphate → Orthophosphate + 1-Phosphatidyl-1D-Myo-Inositol 3-Phosphate | cytosol | - | Inpp4a or Inpp4b | -
Phosphatidylinositol 3-phosphate 5-kinase | Adenosine Triphosphate + 1-Phosphatidyl-1D-Myo-Inositol 3-Phosphate → Adenosine Diphosphate + Proton + 1-Phosphatidyl-1D-Myo-Inositol 3,5-Bisphosphate | cytosol | - | Pip5k1a or Pip5k1c or Pip5k1b | -
1-Phosphatidylinositol-4-Phosphate 5-Kinase | Adenosine Triphosphate + 1-Phosphatidyl-1D-Myo-Inositol 3,5-Bisphosphate → Adenosine Diphosphate + Proton + 1-Phosphatidyl-1D-Myo-Inositol 3,4,5-Trisphosphate | cytosol | - | Pip5k1b or Pip5k1a or Pip5kl1 or Pip5k1c | -
Phosphatidylinositol-3, 4, 5-Trisphosphate 3-Phosphatase | Water + 1-Phosphatidyl-1D-Myo-Inositol 3,4-Bisphosphate → Orthophosphate + 1-Phosphatidyl-1D-Myo-Inositol 4-Phosphate | cytosol | - | Tpte or Pten | -
Phosphatidylinositol 4-phosphate phospholipase C | Water + 1-Phosphatidyl-1D-Myo-Inositol 4-Phosphate → Proton + Diglyceride + (1R,2R,3R,4R,5R,6S)-2,3,5,6-Tetrahydroxy-4-(Phosphonatooxy)Cyclohexyl Phosphate | cytosol | - | Plcb1 or Plce1 or Plch2 or Plcd3 or Plcz1 or Plch1 or Plcl1 or Plcb3 or Plcd1 or Plcxd2 or Plcb4 or Plcg1 or Plcg2 or Plcb2 or Plcd4 | -
Phosphatidylinositol-4-phosphate 4-phosphatase | Water + 1-Phosphatidyl-1D-Myo-Inositol 4-Phosphate → Orthophosphate + 1-Phosphatidyl-1D-Myo-Inositol | cytosol | - | - | -
Phosphatidylinositol 5-kinase | Adenosine Triphosphate + 1-Phosphatidyl-1D-Myo-Inositol → Adenosine Diphosphate + Proton + 1-Phosphatidyl-1D-Myo-Inositol 5-Phosphate | cytosol | - | Pip5k1a or Pip5k1c or Pip5k1b | -
Phosphatidylinositol-5-phosphate 4-kinase | Adenosine Triphosphate + 1-Phosphatidyl-1D-Myo-Inositol 5-Phosphate → Adenosine Diphosphate + Proton + Phosphatidylinositol 4,5-Bisphosphate | cytosol | - | Pi4ka or Pi4k2a or Pi4kb | -
Phosphatidylinositol-4,5-bisphosphate 4-phosphatase | Water + Phosphatidylinositol 4,5-Bisphosphate → Orthophosphate + 1-Phosphatidyl-1D-Myo-Inositol 5-Phosphate | cytosol | - | - | -
Phosphatidylinositol-3, 4, 5-Trisphosphate 3-Phosphatase | Water + 1-Phosphatidyl-1D-Myo-Inositol 5-Phosphate → Orthophosphate + 1-Phosphatidyl-1D-Myo-Inositol | cytosol | - | Tpte or Pten | -
Phosphatidylinositol phospholipase C | Water + 1-Phosphatidyl-1D-Myo-Inositol → Proton + Diglyceride + 1D-Myo-Inositol 1-Phosphate | cytosol | - | Plcb1 or Plcg2 or Plch1 or Plcd3 or Plcz1 or Plcd4 or Plch2 or Plcg1 or Plce1 or Plcxd2 or Plcb4 or Plcb3 or Plcl1 or Plcb2 or Plcd1 | -
Phosphatidylinositol 3-kinase | Adenosine Triphosphate + 1-Phosphatidyl-1D-Myo-Inositol → Adenosine Diphosphate + Proton + 1-Phosphatidyl-1D-Myo-Inositol 3-Phosphate | cytosol | - | (Pik3r1 and Pik3cb) or (Pik3r5 and Pik3cg) or (Pik3ca and Pik3r1) or (Pik3cd and Pik3r1) or Pik3c2b or Pik3c2a or (Pik3cd and Pik3r2) or (Pik3r1 and Pik3cd) or (Pik3r2 and Pik3cb) or Pik3c2g or (Pik3ca and Pik3r3) or (Pik3cb and Pik3r1) or (Hcst and Pik3cg) or (Pik3cb and Pik3r3) or (Pik3r2 and Pik3ca) or Pik3c3 or (Pik3cd and Pik3r3) or (Pik3r1 and Pik3ca) | -
Phosphatidylinositol-5-phosphate 3-kinase | Adenosine Triphosphate + 1-Phosphatidyl-1D-Myo-Inositol 5-Phosphate → Adenosine Diphosphate + Proton + 1-Phosphatidyl-1D-Myo-Inositol 3,5-Bisphosphate | cytosol | - | (Pik3r1 and Pik3cb) or (Pik3r5 and Pik3cg) or (Pik3r1 and Pik3ca) or (Pik3cd and Pik3r1) or Pik3c2b or Pik3c2a or (Pik3cd and Pik3r2) or (Pik3r1 and Pik3cd) or (Pik3r2 and Pik3cb) or (Pik3ca and Pik3r1) or Pik3c2g or (Pik3ca and Pik3r3) or (Pik3cb and Pik3r1) or (Hcst and Pik3cg) or (Pik3cb and Pik3r3) or (Pik3r2 and Pik3ca) or Pik3c3 or (Pik3cd and Pik3r3) | -
Phosphatidylinositol-4,5-bisphosphate 5-phosphatase | Water + Phosphatidylinositol 4,5-Bisphosphate → Orthophosphate + 1-Phosphatidyl-1D-Myo-Inositol 4-Phosphate | cytosol | - | Synj1 or Inpp5e or Ocrl or Synj2 or Inpp5b | -
Phosphatidylinositol 4-phosphate 3-kinase | Adenosine Triphosphate + 1-Phosphatidyl-1D-Myo-Inositol 4-Phosphate → Adenosine Diphosphate + Proton + 1-Phosphatidyl-1D-Myo-Inositol 3,4-Bisphosphate | cytosol | - | (Pik3cb and Pik3r1) or (Pik3r2 and Pik3ca) or (Pik3cd and Pik3r2) or Pik3c2b or Pik3c2a or (Pik3cd and Pik3r3) or (Pik3cd and Pik3r1) or (Pik3cb and Pik3r3) or (Pik3r1 and Pik3ca) or Pik3c2g or (Pik3r2 and Pik3cb) or (Pik3r5 and Pik3cg) or (Pik3r1 and Pik3cd) or (Pik3ca and Pik3r3) or (Pik3ca and Pik3r1) or (Hcst and Pik3cg) or (Pik3r1 and Pik3cb) | -
Phosphatidylinositol 4,5-bisphosphate phospholipase C | Water + Phosphatidylinositol 4,5-Bisphosphate → Proton + Diglyceride + 1D-Myo-Inositol 1,4,5-Trisphosphate | cytosol | - | Plcb1 or Plcg2 or Plch2 or Plcd3 or Plcz1 or Plcd4 or Plcb2 or Plcg1 or Plce1 or Plcd1 or Plcb4 or Plcb3 or Plcl1 or Plcxd2 or Plch1 | -
Phosphatidylinositol-3,4,5-trisphosphate 3-phosphatase, nuclear | Water + 1-Phosphatidyl-1D-Myo-Inositol 3,4,5-Trisphosphate → Phosphatidylinositol 4,5-Bisphosphate + Orthophosphate | nucleus | - | Pten | -
Phosphatidylinositol 4,5-bisphosphate 3-kinase, nuclear | Adenosine Triphosphate + Phosphatidylinositol 4,5-Bisphosphate → Proton + Adenosine Diphosphate + 1-Phosphatidyl-1D-Myo-Inositol 3,4,5-Trisphosphate | nucleus | - | - | -
Phosphatidylinositol-3,4,5-trisphosphate 5-phosphatase, nuclear | Water + 1-Phosphatidyl-1D-Myo-Inositol 3,4,5-Trisphosphate → Orthophosphate + 1-Phosphatidyl-1D-Myo-Inositol 3,4-Bisphosphate | nucleus | - | - | -
Phosphatidylinositol-3,4-bisphosphate 3-phosphatase, nuclear | Water + 1-Phosphatidyl-1D-Myo-Inositol 3,4-Bisphosphate → 1-Phosphatidyl-1D-Myo-Inositol 4-Phosphate + Orthophosphate | nucleus | - | - | -
Phosphatidylinositol 4-phosphate 3-kinase, nuclear | Adenosine Triphosphate + 1-Phosphatidyl-1D-Myo-Inositol 4-Phosphate → Proton + Adenosine Diphosphate + 1-Phosphatidyl-1D-Myo-Inositol 3,4-Bisphosphate | nucleus | - | - | -
Phosphatidylinositol-3,4-bisphosphate 4-phosphatase, nuclear | Water + 1-Phosphatidyl-1D-Myo-Inositol 3,4-Bisphosphate → Orthophosphate + 1-Phosphatidyl-1D-Myo-Inositol 3-Phosphate | nucleus | - | - | -
Phosphatidylinositol-3-phosphate 3-phosphatase, nuclear | Water + 1-Phosphatidyl-1D-Myo-Inositol 3-Phosphate → 1-Phosphatidyl-1D-Myo-Inositol + Orthophosphate | nucleus | - | - | -
Phosphatidylinositol 3-kinase, nuclear | Adenosine Triphosphate + 1-Phosphatidyl-1D-Myo-Inositol → Proton + Adenosine Diphosphate + 1-Phosphatidyl-1D-Myo-Inositol 3-Phosphate | nucleus | - | - | -
Phosphatidylinositol 3-phosphate 4-kinase, nuclear | Adenosine Triphosphate + 1-Phosphatidyl-1D-Myo-Inositol 3-Phosphate → Proton + Adenosine Diphosphate + 1-Phosphatidyl-1D-Myo-Inositol 3,4-Bisphosphate | nucleus | - | - | -
Phosphatidylinositol 3,4-bisphosphate 5-kinase, nuclear | Adenosine Triphosphate + 1-Phosphatidyl-1D-Myo-Inositol 3,4-Bisphosphate → Proton + Adenosine Diphosphate + 1-Phosphatidyl-1D-Myo-Inositol 3,4,5-Trisphosphate | nucleus | - | - | -
Phosphatidylinositol 4-kinase, nuclear | Adenosine Triphosphate + 1-Phosphatidyl-1D-Myo-Inositol → Proton + Adenosine Diphosphate + 1-Phosphatidyl-1D-Myo-Inositol 4-Phosphate | nucleus | - | - | -
Phosphatidylinositol 4-phosphate 5-kinase, nuclear | Adenosine Triphosphate + 1-Phosphatidyl-1D-Myo-Inositol 4-Phosphate → Proton + Adenosine Diphosphate + Phosphatidylinositol 4,5-Bisphosphate | nucleus | - | - | -
Phosphatidylinositol-4,5-bisphosphate 5-phosphatase, nuclear | Water + Phosphatidylinositol 4,5-Bisphosphate → 1-Phosphatidyl-1D-Myo-Inositol 4-Phosphate + Orthophosphate | nucleus | - | - | -
Phosphatidylinositol 4-phosphate phospholipase C, nucleus | Water + 1-Phosphatidyl-1D-Myo-Inositol 4-Phosphate → Proton + Diglyceride + (1R,2R,3R,4R,5R,6S)-2,3,5,6-Tetrahydroxy-4-(Phosphonatooxy)Cyclohexyl Phosphate | nucleus | - | Plcb1 | -
Phosphatidylinositol 5-kinase, nuclear | Adenosine Triphosphate + 1-Phosphatidyl-1D-Myo-Inositol → Proton + Adenosine Diphosphate + 1-Phosphatidyl-1D-Myo-Inositol 5-Phosphate | nucleus | - | - | -
Phosphatidylinositol-5-phosphate 4-kinase, nuclear | Adenosine Triphosphate + 1-Phosphatidyl-1D-Myo-Inositol 5-Phosphate → Proton + Adenosine Diphosphate + Phosphatidylinositol 4,5-Bisphosphate | nucleus | - | - | -
Phosphatidylinositol phospholipase C, nucleus | Water + 1-Phosphatidyl-1D-Myo-Inositol → Proton + Diglyceride + 1D-Myo-Inositol 1-Phosphate | nucleus | - | Plcb1 | -
5 diphosphoinositol 1 2 3 4 6 pentakisphosphate diphosphohydrolase | Water + 5-Diphosphoinositol Pentakisphosphate → Proton + Orthophosphate + Myo-Inositol Hexakisphosphate | cytosol | 3.6.1.52 | Ip6k3 or Ip6k1 | -
5 diphosphoinositol 1 2 3 4 6 pentakisphosphate synthase | Adenosine Triphosphate + Myo-Inositol Hexakisphosphate → Adenosine Diphosphate + 5-Diphosphoinositol Pentakisphosphate | cytosol | 2.7.4.21 | Ip6k2 or Ppip5k2 or Ip6k3 or Ppip5k1 or Ip6k1 | -
Phosphatidylinositol-3, 4, 5-Trisphosphate 3-Phosphatase | Water + 1-Phosphatidyl-1D-Myo-Inositol 5-Phosphate → Orthophosphate + 1-Phosphatidyl-1D-Myo-Inositol | Golgi apparatus | - | Tpte or Pten | -
1-Phosphatidylinositol-4-Phosphate 5-Kinase | Adenosine Triphosphate + 1-Phosphatidyl-1D-Myo-Inositol → Proton + Adenosine Diphosphate + 1-Phosphatidyl-1D-Myo-Inositol 5-Phosphate | Golgi apparatus | - | Pip5k1b or Pip5k1a or Pip5kl1 or Pip5k1c | -